# Nucleotide excision repair - Bacillus sp. BD59S
KEGG pathway babd03420
Organism: Bacillus sp. BD59S (Prokaryotes > Bacteria > Bacilli > Bacillus)
Genes are placed on KEGG's reference pathway by orthology. The organism may not use every step.
Only part of this genome's gene assignments is listed here.
Class: Genetic Information Processing > Replication and repair

Genes:
* ligA (EKQ63_03425): DNA ligase (NAD+) [K01972; EC 6.5.1.2]
* polA (EKQ63_24400): DNA polymerase I [K02335; EC 2.7.7.7]
